A KEGG organism pathway
Organism: Mycobacterium tuberculosis KZN 605 (Prokaryotes > Bacteria > Actinomycetota > Mycobacterium)
Genes are placed on KEGG's reference pathway by orthology. The organism may not use every step.

Reactions:
* di-trans,poly-cis-Undecaprenyl diphosphate => di-trans,poly-cis-Undecaprenyl phosphate. di-trans,poly-cis-Undecaprenyl diphosphate + H2O <=> di-trans,poly-cis-Undecaprenyl phosphate + Orthophosphate (R05627, EC 3.6.1.27). Catalysed by undecaprenyl-diphosphatase: TBXG_001828.
* UDP-N-acetyl-D-glucosamine + di-trans,poly-cis-Undecaprenyl phosphate => N-Acetyl-alpha-D-glucosaminyl-diphospho-ditrans,octacis-undecaprenol. UDP-N-acetyl-D-glucosamine + di-trans,poly-cis-Undecaprenyl phosphate <=> N-Acetyl-alpha-D-glucosaminyl-diphospho-ditrans,octacis-undecaprenol + UMP (R12859, EC 2.7.8.33). Catalysed by UDP-GlcNAc:undecaprenyl-phosphate/decaprenyl-phosphate GlcNAc-1-phosphate transferase: TBXG_002658.

Name of this pathway: Teichoic acid biosynthesis - Mycobacterium tuberculosis KZN 605
KEGG pathway mtz00552
Class: Metabolism > Glycan biosynthesis and metabolism

Teichoic acids (TAs) are a class of cell surface glycopolymers found in the cell wall of Gram-positive bacteria. They are anionic polymers consisting of glycerol phosphate (GroP) or ribitol phosphate (RboP) repeat units linked by phosphodiester bonds. There are two types of teichoic acids: wall teichoic acid (WTA), which is attached to peptidoglycan by a disaccharide linkage unit, and lipoteichoic acid (LTA), which is attached to the plasma membrane by the Glc-DAG anchor. The repat units of both WTA and LTA may further be modified by glycosyl residues and/or D-alanine esters, generating structural variations.
